Path2Models BMID000000140532: Fluorobenzoate degradation
Organism: Beijerinckia indica subsp. indica (strain ATCC 9039 / DSM 1715 / NCIB 8712)
2 reactions and 1 gene.
The model assigns no subsystems; reactions are grouped by the KEGG pathway of their KEGG reaction, so a group may be only a fragment of its pathway. Arrows are two-way because the pipeline did not curate directions.

1. 4-fluoromuconolactone lactonohydrolase, EC 3.1.1.45
   H2O + 4-Fluoromuconolactone <=> 2 H(+) + maleylacetate + fluoride  (intracellular)
   Genes: Bind_0283
   KEGG R08121

2. 5-fluoromuconolactone lactonohydrolase, EC 3.1.1.45
   H2O + 5-Fluoromuconolactone <=> 2 H(+) + maleylacetate + fluoride  (intracellular)
   Genes: Bind_0283
   KEGG R08120